Reactions with no subsystem in Aspergillus fumigatus (part 3 of 7)
Subsystem of Model Exported from COBRA Toolbox (Chao-NNU/Pan-genome-sacle-metabolic-model-of-Aspergillus), a genome-scale metabolic model of Aspergillus fumigatus. It holds 1233 reactions and 522 genes.

reaction | equation | compartment | EC | gene rule | PMID
UF00521_C: 4-Hydroxyphenylacetaldehyde:NADP+ oxidoreductase (1.2.1.5) | (4-hydroxyphenyl)acetate + 2 H+ + NADPH(4-) -> (4-hydroxyphenyl)acetaldehyde + H2O + NADP(3-) | cytosol | 1.2.1.5 | KAH2083639.1 or KAH2078982.1 or KAH2081508.1 or KAH2065555.1 or KAH2069909.1 | -
UF00385_C: salicylate.NADH:oxygen oxidoreductase (1-hydroxylating. decarboxylating) (1.14.13.1) | 2 H+ + NADH(2-) + dioxygen + salicylate -> Catechol + CO2 + H2O + NAD(1-) | cytosol | 1.14.13.1 | KAH2062590.1 or KAH2076835.1 | -
UF00524_C: Phenylacetaldehyde:NAD+ oxidoreductase (1.2.1.5|1.2.1.39) | H2O + NAD(1-) + phenylacetaldehyde -> 2 H+ + NADH(2-) + phenylacetate | cytosol | 1.2.1.5, 1.2.1.39 | KAH2083639.1 or KAH2078982.1 or KAH2081508.1 or KAH2065555.1 or KAH2069909.1 | -
UF00764_C: L-Proline:NAD+ 5-oxidoreductase (1.5.1.2) | (S)-1-pyrroline-5-carboxylate + 2 H+ + NADH(2-) -> NAD(1-) + L-proline zwitterion | cytosol | 1.5.1.2 | KAH2071460.1 | -
UF00534_C: p-cumic alcohol:NAD+ oxidoreductase (1.2.1.8) | betaine aldehyde + H2O + NAD(1-) -> glycine betaine + 2 H+ + NADH(2-) | cytosol | 1.2.1.8 | KAH2063992.1 | -
UF01399_C: ATP:NADH 2'-phosphotransferase (2.7.1.86) | ATP(4-) + NADH(2-) -> ADP(3-) + H+ + NADPH(4-) | cytosol | 2.7.1.86 | KAH2065707.1 | -
UF00044_C: Sphinganine:NADP+ 3-oxidoreductase (1.1.1.102) | 3-dehydrosphinganinium(1+) + H+ + NADPH(4-) -> NADP(3-) + sphinganine(1+) | cytosol | 1.1.1.102 | KAH2082325.1 | -
UF00978_C: acyl-CoA:sphingosine N-acyltransferase (2.3.1.24|2.3.1.291) | sphinganine(1+) + tetracosanoyl-CoA -> ceramide A (C24) + coenzyme A(4-) + H+ | cytosol | 2.3.1.24, 2.3.1.291 | KAH2070766.1 or KAH2086936.1 | -
UF00439_C: dihydroceramide.ferrocytochrome b5:oxygen oxidoreductase (4.5-dehydrogenating) (1.14.19.17) | ceramide A (C24) + 2 ferrocytochrome b5 + 2 H+ + dioxygen -> ceramide B (C24) + 2 ferricytochrome b5 + H2O | cytosol | 1.14.19.17 | KAH2086988.1 | -
UF01762_C: N-Acylsphingosine amidohydrolase (3.5.1.23) | ceramide A (C24) + H2O -> sphinganine(1+) + lignocerate | cytosol | 3.5.1.23 | KAH2080806.1 | -
UF00062_C: (R)-Pantoate:NADP+ 2-oxidoreductase (1.1.1.169) | 2-dehydropantoate + H+ + NADPH(4-) -> NADP(3-) + (R)-pantoate | cytosol | 1.1.1.169 | KAH2091695.1 | -
UF02360_C: (R)-Pantoate:beta-alanine ligase (AMP-forming) (6.3.2.1) | beta-alanine zwitterion + ATP(4-) + (R)-pantoate -> AMP(2-) + H+ + (R)-pantothenate + diphosphate(3-) | cytosol | 6.3.2.1 | KAH2089226.1 | -
UF01331_C: ATP:pantothenate 4'-phosphotransferase (2.7.1.33) | ATP(4-) + (R)-pantothenate -> (R)-4'-phosphonatopantothenate(3-) + ADP(3-) + H+ | cytosol | 2.7.1.33 | KAH2091613.1 | -
UF02368_C: (R)-4'-phosphopantothenate:L-cysteine ligase (ATP-utilizing) (6.3.2.51) | (R)-4'-phosphonatopantothenate(3-) + ATP(4-) + L-cysteine zwitterion -> N-[(R)-4-phosphonatopantothenoyl]-L-cysteinate(3-) + AMP(2-) + H+ + diphosphate(3-) | cytosol | 6.3.2.51 | KAH2091609.1 | -
UF01895_C: N-[(R)-4'-Phosphopantothenoyl]-L-cysteine carboxy-lyase (4.1.1.36) | N-[(R)-4-phosphonatopantothenoyl]-L-cysteinate(3-) + H+ -> CO2 + D-pantetheine 4'-phosphate(2-) | cytosol | 4.1.1.36 | KAH2067463.1 | -
UF01475_C: ATP:pantetheine-4'-phosphate adenylyltransferase (2.7.7.3) | ATP(4-) + H+ + D-pantetheine 4'-phosphate(2-) -> 3'-dephospho-CoA(2-) + diphosphate(3-) | cytosol | 2.7.7.3 | KAH2081503.1 | -
UF01321_C: ATP:dephospho-CoA 3'-phosphotransferase (2.7.1.24) | ATP(4-) + 3'-dephospho-CoA(2-) -> ADP(3-) + coenzyme A(4-) + H+ | cytosol | 2.7.1.24 | KAH2078457.1 | -
UF00118_C: L-homoserine:NADP+ oxidoreductase (1.1.1.3) | L-aspartic acid 4-semialdehyde betaine + H+ + NADPH(4-) -> L-homoserine zwitterion + NADP(3-) | cytosol | 1.1.1.3 | KAH2071236.1 | -
UF00120_C: 2,5-diamino-6-(5-phospho-D-ribitylamino)pyrimidin-4(3H)-one:NADP+ 1'-oxidoreductase (1.1.1.302) | 2,5-diamino-4-hydroxy-6-(5-phosphonatoribosylamino)pyrimidine + H+ + NADPH(4-) -> 2,5-diamino-6-(1-D-ribitylamino)pyrimidin-4(3H)-one 5'-phosphate(2-) + NADP(3-) | cytosol | 1.1.1.302 | KAH2065449.1 | -
UF00350_C: (1.14.13.-) 1 1 1 1 1 0 0 0 0 0 0 0 0 0 0 0 0 0 0 0 0 0 0 0 0 | (2-hydroxyphenyl)acetate + H+ + NADPH(4-) + dioxygen -> H2O + homogentisate + NADP(3-) | cytosol | 1.14.13.- | - | -
UF00369_C: phenylacetate,[reduced NADPH---hemoprotein reductase]:oxygen oxidoreductase (2-hydroxylating)(1.14.14.54) | H+ + NADPH(4-) + dioxygen + phenylacetate -> (2-hydroxyphenyl)acetate + H2O + NADP(3-) | cytosol | 1.14.14.54 | KAH2078488.1 | -
UF00368_C: (1.14.13.-) 0 1 1 1 1 0 1 1 1 1 0 | (2-hydroxyphenyl)acetate + H+ + NADH(2-) + dioxygen -> H2O + homogentisate + NAD(1-) | cytosol | 1.14.13.- | - | -
UF00608_C: S-Adenosyl-L-methionine:uroporphyrin-III C-methyltransferase (1.3.1.76) | dihydrosirohydrochlorin + NAD(1-) -> H+ + NADH(2-) + sirohydrochlorin(8-) | cytosol | 1.3.1.76 | KAH2077080.1 | -
UF00106_c: (R)-Lactate:NAD+ oxidoreductase (1.1.1.28) | H+ + NADH(2-) + pyruvate -> (R)-lactate + NAD(1-) | cytosol | - | KAH2080382.1 | -
UF00778_C: N6-(L-1.3-Dicarboxypropyl)-L-lysine:NAD+ oxidoreductase (L-lysine-forming) (1.5.1.7) | H2O + NAD(1-) + L-saccharopinate -> 2-oxoglutarate + H+ + L-lysinium + NADH(2-) | cytosol | 1.5.1.7 | KAH2071241.1 | -
UF01211_C: L-Tryptophan:2-oxoglutarate aminotransferase (2.6.1.27) | 2-oxoglutarate + L-tryptophan zwitterion -> L-glutamate + 3-(indol-3-yl)pyruvate | cytosol | 2.6.1.27 | KAH2088294.1 | -
UF01218_C: L-2-aminoadipate:2-oxoglutarate aminotransferase (2.6.1.39) | 2-oxoadipate(2-) + L-glutamate <-> L-2-aminoadipate(1-) + 2-oxoglutarate | cytosol | 2.6.1.39 | KAH2088294.1 | -
UF01235_C: 3-Hydroxy-L-kynurenine:2-oxoglutarate aminotransferase (2.6.1.7) (?) | 2-oxoadipate(2-) + 3-hydroxy-L-kynurenine <-> 4-(2-amino-3-hydroxyphenyl)-2,4-dioxobutanoate + L-2-aminoadipate(1-) | cytosol | 2.6.1.7 | KAH2084453.1 | -
UF01236_C: 3-Hydroxy-L-kynurenine:2-oxoglutarate aminotransferase (2.6.1.7) | 2-oxoglutarate + 3-hydroxy-L-kynurenine <-> 4-(2-amino-3-hydroxyphenyl)-2,4-dioxobutanoate + L-glutamate | cytosol | 2.6.1.7 | KAH2084453.1 | -
UF01245_C: 5-Amino-2-oxopentanoate:2-oxoglutarate aminotransferase (2.6.1.9) | L-glutamate + 3-(imidazol-4-yl)-2-oxopropyl phosphate(2-) -> 2-oxoglutarate + L-histidinol phosphate(1-) | cytosol | 2.6.1.9 | KAH2078203.1 | -
UF00341_C: Taurine. 2-oxoglutarate:O2 oxidoreductase (sulfite-forming) (1.14.11.17) | 2-oxoglutarate + dioxygen + taurine zwitterion -> ammonioacetaldehyde + CO2 + H+ + sulfite + succinate(2-) | cytosol | 1.14.11.17, 1.14.11.- | KAH2091543.1 or KAH2083578.1 | -
UF01622_C: L-histidinol-phosphate phosphohydrolase (3.1.3.15) | H2O + L-histidinol phosphate(1-) -> L-histidinol(1+) + phosphate | cytosol | 3.1.3.15 | KAH2063899.1 | -
UF01404_C: ATP:L-glutamate 5-phosphotransferase (2.7.2.11) | ATP(4-) + L-glutamate -> ADP(3-) + L-gamma-glutamyl phosphate(2-) | cytosol | 2.7.2.11 | KAH2069829.1 | -
UF00505_C: L-glutamate-5-semialdehyde:NADP+ 5-oxidoreductase (phosphorylating) (1.2.1.41) | L-gamma-glutamyl phosphate(2-) + H+ + NADPH(4-) -> L-glutamic 5-semialdehyde zwitterion + NADP(3-) + phosphate | cytosol | 1.2.1.41 | KAH2062741.1 | -
UF01881_C: L-glutamate 1-carboxy-lyase (4-aminobutanoate-forming) (4.1.1.15) | L-glutamate -> 4-aminobutanoate + CO2 | cytosol | 4.1.1.15 | KAH2079997.1 | -
UF02142_C: D-ribulose 5-phosphate.D-glyceraldehyde 3-phosphate pyridoxal 5'-phosphate-lyase (4.3.3.6) | D-glyceraldehyde 3-phosphate(2-) + L-glutamine zwitterion + aldehydo-D-ribose 5-phosphate(2-) <-> L-glutamate + 3 H2O + H+ + phosphate + pyridoxal 5'-phosphate(2-) | cytosol | 4.3.3.6 | KAH2085595.1 | -
UF02252_C: L-glutamate:tRNA(Glu) ligase (AMP-forming) (6.1.1.17|6.1.1.24) | ATP(4-) + L-glutamate + tRNA(Glu) -> AMP(2-) + Glu-tRNA(Glu) + diphosphate(3-) | cytosol | 6.1.1.17, 6.1.1.24 | KAH2075754.1 | -
UF02356_C: L-Glutamate:ammonia ligase (ADP-forming) (6.3.1.2) | ATP(4-) + L-glutamate + ammonium -> ADP(3-) + L-glutamine zwitterion + H+ + phosphate | cytosol | 6.3.1.2 | KAH2085038.1 or KAH2075355.1 | -
UF00725_C: (1.4.1.13|1.4.7.1|3.5.1.2|3.5.1.38|4.3.3.6|6.3.4.2|6.3.5.2|6.3.5.4|6.3.5.5) | L-glutamine zwitterion + H2O -> L-glutamate + ammonium | cytosol | 1.4.1.13, 1.4.7.1, 3.5.1.2, 3.5.1.38, 4.3.3.6, 6.3.4.2, 6.3.5.2, 6.3.5.4, 6.3.5.5, 1.4.1.14, 4.3.2.10, 6.3.5.13 | KAH2073489.1 | -
UF02361_C: 7.8-dihydropteroate:L-glutamate ligase (ADP-forming) (6.3.2.12|6.3.2.17) | ATP(4-) + 7,8-dihydropteroate + L-glutamate -> ADP(3-) + dihydrofolate(2-) + H+ + phosphate | cytosol | 6.3.2.12, 6.3.2.17 | KAH2081456.1 | -
UF02362_C: Tetrahydrofolate:L-glutamate gamma-ligase (ADP-forming) (6.3.2.17) | ATP(4-) + L-glutamate + tetrahydropteroyl di-L-glutamate -> ADP(3-) + H+ + tetrahydropteroyltri-L-glutamate(4-) + phosphate | cytosol | 6.3.2.17 | KAH2081456.1 | -
UF02363_C: Tetrahydrofolate:L-glutamate gamma-ligase (ADP-forming) (6.3.2.17) | ATP(4-) + L-glutamate + (6S)-5,6,7,8-tetrahydrofolate -> ADP(3-) + H+ + phosphate + tetrahydropteroyl di-L-glutamate | cytosol | 6.3.2.17 | KAH2081456.1 | -
UF02364_C: L-glutamate:L-cysteine gamma-ligase (ADP-forming) (6.3.2.2) | ATP(4-) + L-cysteine zwitterion + L-glutamate -> ADP(3-) + L-gamma-glutamyl-L-cysteinate(1-) + H+ + phosphate | cytosol | 6.3.2.2 | KAH2078595.1 | -
UF02365_C: gamma-L-glutamyl-L-cysteine:glycine ligase (ADP-forming) (6.3.2.3) | ATP(4-) + L-gamma-glutamyl-L-cysteinate(1-) + glycine zwitterion -> ADP(3-) + reduced glutathione + phosphate | cytosol | 6.3.2.3 | KAH2071721.1 | -
UF00317_C: glutathione:hydrogen-peroxide oxidoreductase (1.11.1.9) | 2 reduced glutathione + hydrogen peroxide -> oxidized glutathione + 2 H2O | cytosol | 1.11.1.9 | KAH2074126.1 | -
UF01209_c: L-Alanine:2-oxoglutarate aminotransferase (2.6.1.2) | L-glutamate + pyruvate -> 2-oxoglutarate + L-alanine zwitterion | cytosol | - | KAH2086513.1 | -
UF01222_C: L-Alanine:glyoxylate aminotransferase (2.6.1.44) | L-alanine zwitterion + glyoxylate -> glycine zwitterion + pyruvate | cytosol | 2.6.1.44 | KAH2086195.1 | -
UF00849_C: 5.10-Methylenetetrahydrofolate:glycine hydroxymethyltransferase (2.1.2.1) | L-serine zwitterion + (6S)-5,6,7,8-tetrahydrofolate <-> glycine zwitterion + H2O + (6R)-5,10-methylenetetrahydrofolate(2-) | cytosol | 2.1.2.1 | KAH2069852.1 | -
UF01133_C: NAD+:glycine ADP-D-ribosyltransferase (dehydroalanine-producing) (2.4.2.60) | L-cysteine zwitterion + glycine zwitterion + NAD(1-) -> ADP-5-ethyl-4-methylthiazole-2-carboxylate(3-) + dehydroalanine + 3 H2O + 2 H+ + nicotinamide | cytosol | 2.4.2.60 | - | -
UF02903_C: nudix hydrolase | ADP-5-ethyl-4-methylthiazole-2-carboxylate(3-) + H2O -> 2-(2-carboxy-4-methylthiazol-5-yl)ethyl phosphate + AMP(2-) + 2 H+ | cytosol | - | - | -
UF01158_C: 2-methyl-4-amino-5-hydroxymethylpyrimidine-diphosphate:2-(2-carboxy-4-methylthiazol-5-yl)ethyl phosphate 2-methyl-4-aminopyrimidine-5-methenyltransferase (2.5.1.3) | 2-(2-carboxy-4-methylthiazol-5-yl)ethyl phosphate + 4-amino-2-methyl-5-diphosphonatooxymethylpyrimidine(3-) + 2 H+ -> CO2 + diphosphate(3-) + thiamine(+) monophosphate(2-) | cytosol | 2.5.1.3 | KAH2083204.1 | -
UF01614_C: thiamin monophosphate phosphohydrolase (3.1.3.1|3.1.3.2|3.1.3.100) | H2O + thiamine(+) monophosphate(2-) -> phosphate + thiamine(1+) | cytosol | 3.1.3.1, 3.1.3.2, 3.1.3.100 | KAH2083774.1 or KAH2077232.1 | -
UF01463_C: ATP:thiamine diphosphotransferase (2.7.6.2) | ATP(4-) + thiamine(1+) -> AMP(2-) + H+ + thiamine(+) diphosphate(3-) | cytosol | 2.7.6.2 | KAH2077126.1 or KAH2062958.1 | -
UF01414_C: ATP:thiamine-diphosphate phosphotransferase (2.7.4.15|2.7.6.2) | ATP(4-) + thiamine(+) diphosphate(3-) -> ADP(3-) + thiamine(+) triphosphate(4-) | cytosol | 2.7.4.15, 2.7.6.2 | KAH2077126.1 or KAH2062958.1 | -
UF01814_C: Thiamin hydrolase (3.5.99.2) | H2O + thiamine(1+) -> 4-amino-5-hydroxymethyl-2-methylpyrimidine + 5-(2-hydroxyethyl)-4-methylthiazole + H+ | cytosol | 3.5.99.2 | KAH2087278.1 | -
UF01366_C: ATP:4-amino-5-hydroxymethyl-2-methylpyrimidine 5-phosphotransferase (2.7.1.49) | 4-amino-5-hydroxymethyl-2-methylpyrimidine + ATP(4-) -> 4-amino-2-methyl-5-phosphonatooxymethylpyrimidine(2-) + ADP(3-) + H+ | cytosol | 2.7.1.49 | KAH2087278.1 | -
UF01458_C: ATP:4-amino-2-methyl-5-phosphomethylpyrimidine phosphotransferase (2.7.4.7) | 4-amino-2-methyl-5-phosphonatooxymethylpyrimidine(2-) + ATP(4-) -> 4-amino-2-methyl-5-diphosphonatooxymethylpyrimidine(3-) + ADP(3-) | cytosol | 2.7.4.7 | KAH2087278.1 | -
UF01159_C: 2-methyl-4-amino-5-hydroxymethylpyrimidine-diphosphate:4-methyl-5-(2-phosphoethyl)-thiazole 2-methyl-4-aminopyridine-5-methenyltransferase (2.5.1.3) | 4-amino-2-methyl-5-diphosphonatooxymethylpyrimidine(3-) + 4-methyl-5-(2-phosphonatooxyethyl)thiazole(2-) + H+ -> diphosphate(3-) + thiamine(+) monophosphate(2-) | cytosol | 2.5.1.3 | KAH2083204.1 | -
UF01368_C: ATP:4-methyl-5-(2-hydroxyethyl)-thiazole 2-phosphotransferase (2.7.1.50) | 5-(2-hydroxyethyl)-4-methylthiazole + ATP(4-) -> 4-methyl-5-(2-phosphonatooxyethyl)thiazole(2-) + ADP(3-) + H+ | cytosol | 2.7.1.50 | KAH2083204.1 | -
UF02129_C: L-serine hydro-lyase (4.3.1.17) | L-serine zwitterion <-> dehydroalanine + H2O | cytosol | 4.3.1.17 | KAH2076527.1 | -
UF01116_C: N-Ribosylnicotinamide:orthophosphate ribosyltransferase (2.4.2.1) | phosphate + N-ribosylnicotinamide <-> H+ + nicotinamide + alpha-D-ribose 1-phosphate(2-) | cytosol | 2.4.2.1 | KAH2076887.1 | -
UF01757_C: Nicotinamide amidohydrolase (3.5.1.19) | H2O + nicotinamide -> nicotinate + ammonium | cytosol | 3.5.1.19 | KAH2075923.1 | -
UF01118_C: Nicotinate D-ribonucleoside:orthophosphate ribosyltransferase (2.4.2.1) | H+ + nicotinate + alpha-D-ribose 1-phosphate(2-) <-> D-ribosylnicotinate + phosphate | cytosol | 2.4.2.1 | KAH2076887.1 | -
UF01313_C: ATP:D-ribosylnicotinate 5-phosphotransferase (2.7.1.173) | ATP(4-) + D-ribosylnicotinate -> ADP(3-) + H+ + nicotinate D-ribonucleotide(2-) | cytosol | 2.7.1.173 | KAH2084479.1 | -
UF01466_C: ATP:nicotinamide-nucleotide adenylyltransferase (2.7.7.1|2.7.7.18) | ATP(4-) + H+ + nicotinate D-ribonucleotide(2-) -> deamido-NAD(2-) + diphosphate(3-) | cytosol | 2.7.7.1, 2.7.7.18 | KAH2083758.1 or KAH2078437.1 | -
UF02381_C: Deamido-NAD+:L-glutamine amido-ligase (AMP-forming) (6.3.5.1) | ATP(4-) + deamido-NAD(2-) + L-glutamine zwitterion + H2O -> AMP(2-) + L-glutamate + H+ + NAD(1-) + diphosphate(3-) | cytosol | 6.3.5.1 | KAH2075773.1 | -
UF01221_c: L-Isoleucine:2-oxoglutarate aminotransferase (2.6.1.42) | (S)-3-methyl-2-oxopentanoate + L-glutamate -> 2-oxoglutarate + L-isoleucine zwitterion | cytosol | - | KAH2076138.1 or KAH2086924.1 or KAH2087250.1 | -
UF02261_C: L-Isoleucine:tRNA(Ile) ligase (AMP-forming) (6.1.1.5) | ATP(4-) + L-isoleucine zwitterion + TRNA(Ile) -> AMP(2-) + Ile-tRNA(Ile) + diphosphate(3-) | cytosol | 6.1.1.5 | KAH2072807.1 | -
UF01230_c: L-Valine:2-oxoglutarate aminotransferase (2.6.1.6|2.6.1.42) | 3-methyl-2-oxobutanoate + L-glutamate -> 2-oxoglutarate + L-valine zwitterion | cytosol | - | KAH2076138.1 or KAH2086924.1 or KAH2087250.1 | -
UF02264_C: L-Valine:tRNAVal ligase (AMP-forming) (6.1.1.9) | ATP(4-) + TRNA(Val) + L-valine zwitterion -> AMP(2-) + diphosphate(3-) + Val-tRNA(Val) | cytosol | 6.1.1.9 | KAH2088791.1 | -
UF01320_C: ATP:NAD+ 2'-phosphotransferase (2.7.1.23) | ATP(4-) + NAD(1-) -> ADP(3-) + H+ + NADP(3-) | cytosol | 2.7.1.23 | KAH2090609.1 | -
UF01861_C: NAD+ phosphohydrolase (3.6.1.9|3.6.1.22) | H2O + NAD(1-) -> AMP(2-) + 2 H+ + NMN(-) | cytosol | 3.6.1.9, 3.6.1.22 | KAH2075772.1 | -
UF01465_C: ATP:nicotinamide-nucleotide adenylyltransferase (2.7.7.1|2.7.7.18) | ATP(4-) + H+ + NMN(-) -> NAD(1-) + diphosphate(3-) | cytosol | 2.7.7.1, 2.7.7.18 | KAH2083758.1 or KAH2078437.1 | -
UF01978_C: trans-cinnamate beta-oxidation, three-step reaction (addition of water, oxidation, cleavage) (4.2.1.17|1.1.1.35|2.3.1.169 | trans-cinnamate(1-) + 2 H2O + NAD(1-) -> acetate + benzoate(1-) + 2 H+ + NADH(2-) | cytosol | 4.2.1.17, 1.1.1.35, 2.3.1.16 | KAH2082019.1 or KAH2084472.1 or KAH2087332.1 or KAH2075440.1 | -
UF00380_C: benzoate.NADPH:oxygen oxidoreductase (2-hydroxylating) (1.14.13.-) | benzoate(1-) + H+ + NADPH(4-) + dioxygen -> H2O + NADP(3-) + salicylate | cytosol | 1.14.13.- | - | -
UF00387_C: (1.14.13.12) | benzoate(1-) + H+ + NADPH(4-) + dioxygen -> 4-hydroxybenzoate + H2O + NADP(3-) | cytosol | 1.14.13.12 | KAH2063545.1 | -
UF00011_C: hydroxymethylfurfural reductase (1.1.1.-) | 2,5-furandimethanol + NAD(1-) <-> H+ + 5-hydroxymethylfurfural + NADH(2-) | cytosol | 1.1.1.- | - | -
UF00018_C: alcohol dehydrogenase (1.1.1.1) | 3-methylthiopropanal + H+ + NADH(2-) -> methionol + NAD(1-) | cytosol | 1.1.1.1 | KAH2090579.1 or KAH2081989.1 | -
UF00002_C: aldehyde dehydrogenase (?) (1.1.1.-)_1_0_0_0_0_1_0_0_0_0_1_0_0_0_0_1_0_0_0_0_1_0_0_0_0 | 2-methylpropanal + H2O + NAD(1-) -> 2 H+ + isobutyrate + NADH(2-) | cytosol | 1.1.1.- | - | -
UF00057_C: L-iditol:NAD+ 2-oxidoreductase (1.1.1.14) | L-iditol + NAD(1-) <-> H+ + NADH(2-) + L-sorbopyranose | cytosol | 1.1.1.14 | KAH2063604.1 or KAH2078175.1 or KAH2080259.1 or KAH2063152.1 | -
UF00124_C: xylitol:NAD+ oxidoreductase (1.1.1.307) | H+ + NADH(2-) + D-xylose -> NAD(1-) + xylitol | cytosol | 1.1.1.307 | KAH2088006.1 | -
UF00233_C: L-rhamnose:NAD+ 1-oxidoreductase (1.1.1.378) | NAD(1-) + L-rhamnose -> H+ + NADH(2-) + L-rhamnono-1,4-lactone | cytosol | 1.1.1.378 | KAH2081991.1 | -
UF00274_C: xylitol:NAD+ 2-oxidoreductase (D-xylulose-forming) (1.1.1.9|1.1.1.14) | NAD(1-) + xylitol <-> H+ + NADH(2-) + D-xylulose | cytosol | 1.1.1.9, 1.1.1.14 | KAH2063604.1 or KAH2078175.1 or KAH2080259.1 or KAH2063152.1 | -
UF00800_C: nitrite:NAD+ oxidoreductase; NADH:nitrate oxidoreductase (1.7.1.2|1.7.1.3) | H+ + NADH(2-) + nitrate -> H2O + NAD(1-) + nitrite | cytosol | 1.7.1.1, 1.7.1.2 | KAH2089279.1 | -
UF00452_C: xanthine:NAD+ oxidoreductase (1.17.1.4) | H2O + NAD(1-) + 9H-xanthine -> 3 H+ + NADH(2-) + Urate C5H4N4O3 | cytosol | 1.17.1.4 | KAH2084450.1 | -
UF00803_C: ammonia:NAD+ oxidoreductase (1.7.1.4|1.7.1.15) | 5 H+ + 3 NADH(2-) + nitrite -> 2 H2O + 3 NAD(1-) + ammonium | cytosol | 1.7.1.4, 1.7.1.15 | KAH2075422.1 | -
UF00489_C: Indole-3-acetaldehyde:NAD+ oxidoreductase (1.2.1.3) | H2O + indol-3-ylacetaldehyde + NAD(1-) -> 2 H+ + indole-3-acetate + NADH(2-) | cytosol | 1.2.1.3 | KAH2083639.1 or KAH2078982.1 or KAH2081508.1 or KAH2065555.1 or KAH2069909.1 | -
UF00126_c: 3-Hydroxy-2-methylpropanoate:NAD+ oxidoreductase (1.1.1.31|1.1.1.35) | H+ + (S)-methylmalonate semialdehyde + NADH(2-) -> (S)-3-hydroxyisobutyrate + NAD(1-) | cytosol | - | KAH2089291.1 | -
UF00496_C: 3-aminopropanal:NAD+ oxidoreductase (1.2.1.3|1.2.1.5|1.2.1.19) | 3-aminopropanal + H2O + NAD(1-) -> beta-alanine zwitterion + H+ + NADH(2-) | cytosol | 1.2.1.3, 1.2.1.5, 1.2.1.19 | KAH2083639.1 or KAH2078982.1 or KAH2081508.1 or KAH2065555.1 or KAH2069909.1 | -
UF00013_C: (S)-mandelate:NAD+ 2-oxidoreductase (1.1.1.379)_0_1_1_1_1_0_1_1_1_1_0_1_1_1_1_0_1_1_1_1_0_1_1_1_1 | H+ + NADH(2-) + phenylglyoxylate -> (S)-mandelate + NAD(1-) | cytosol | 1.1.1.-, 1.1.1.379 | - | -
UF00535_C: 4'-apo-beta.psi-carotenal:NAD+ oxidoreductase (1.2.1.82) | 4'-apo-beta-carotenal + H2O + NAD(1-) -> H+ + NADH(2-) + neurosporaxanthin | cytosol | 1.2.1.82 | KAH2069909.1 | -
UF00492_c: 4-Aminobutyraldehyde:NAD+ oxidoreductase(1.2.1.3|1.2.1.19|1.2.1.-) | 4-ammoniobutanal + H2O + NAD(1-) -> 4-aminobutanoate + 3 H+ + NADH(2-) | cytosol | - | KAH2083639.1 or KAH2078982.1 or KAH2081508.1 or KAH2065555.1 or KAH2069909.1 | -
UF00003_C: alcohol dehydrogenase (1.1.1.-)_0_0_1_0_1_0_0_1_0_1_0_0_1_0_1_0_0_1_0_1_0_0_1_0_1 | 4-(1-hydroxyethyl)phenol + NAD(1-) -> 4'-hydroxyacetophenone + H+ + NADH(2-) | cytosol | 1.1.1.- | - | -
UF00802_C: ammonia:NADP+ oxidoreductase (1.7.1.4) | 5 H+ + 3 NADPH(4-) + nitrite -> 2 H2O + 3 NADP(3-) + ammonium | cytosol | 1.7.1.4 | KAH2075422.1 | -
UF00114_C: D-arabinitol:NADP+ oxidoreductase (1.1.1.287) | H+ + NADPH(4-) + D-xylulose -> D-arabinitol + NADP(3-) | cytosol | 1.1.1.287 | KAH2087988.1 | -
UF01312_C: ATP:D-xylulose 5-phosphotransferase (2.7.1.17) | ATP(4-) + D-xylulose -> ADP(3-) + H+ + D-xylulose 5-phosphate | cytosol | 2.7.1.17 | KAH2089331.1 | -
UF02158_C: D-Ribulose-5-phosphate 3-epimerase (5.1.3.1) | D-ribulose 5-phosphate <-> D-xylulose 5-phosphate | cytosol | 5.1.3.1 | KAH2063548.1 | -
UF01543_C: L-rhamno-1.4-lactone lactonohydrolase (3.1.1.65) | H2O + L-rhamnono-1,4-lactone -> H+ + L-rhamnonate | cytosol | 3.1.1.65 | KAH2081990.1 | -
UF00115_C: D-glucitol:NADP+ oxidoreductase (1.1.1.289) | H+ + NADPH(4-) + L-sorbopyranose -> NADP(3-) + D-sorbitol | cytosol | 1.1.1.289 | KAH2089374.1 | -
UF01726_C: Melibiitol galactohydrolase (3.2.1.22) | D-galactopyranose + D-sorbitol <-> H2O + melibiitol | cytosol | 3.2.1.22 | KAH2084135.1 or KAH2084138.1 | -
UF01642_C: nicotinamide ribonucleotide phosphohydrolase (3.1.3.5) | H2O + nicotinate D-ribonucleotide(2-) -> D-ribosylnicotinate + phosphate | cytosol | 3.1.3.5 | KAH2066168.1 | -
UF01744_C: nicotinate D-ribonucleoside ribohydrolase (3.2.2.3) | H2O + D-ribosylnicotinate <-> H+ + nicotinate + D-ribose | cytosol | 3.2.2.3 | KAH2088071.1 | -
UF02377_C: 5-phospho-D-ribose 1-diphosphate:nicotinate ligase (ADP. diphosphate-forming) (6.3.4.21) | ATP(4-) + H2O + nicotinate + 5-O-phosphonato-alpha-D-ribofuranosyl diphosphate(5-) -> ADP(3-) + nicotinate D-ribonucleotide(2-) + phosphate + diphosphate(3-) | cytosol | 6.3.4.21 | KAH2070081.1 | -
UF01298_C: ATP:D-ribose 5-phosphotransferase (2.7.1.15) | ATP(4-) + D-ribose -> ADP(3-) + H+ + aldehydo-D-ribose 5-phosphate(2-) | cytosol | 2.7.1.15 | KAH2077367.1 | -
UF01462_C: ATP:D-ribose-5-phosphate diphosphotransferase (2.7.6.1) | ATP(4-) + aldehydo-D-ribose 5-phosphate(2-) -> AMP(2-) + H+ + 5-O-phosphonato-alpha-D-ribofuranosyl diphosphate(5-) | cytosol | 2.7.6.1 | KAH2077079.1 | -
UF01125_C: 5-phosphoribosylamine:diphosphate phospho-D-ribosyltransferase (glutamate-amidating) (2.4.2.14) | L-glutamine zwitterion + H2O + 5-O-phosphonato-alpha-D-ribofuranosyl diphosphate(5-) -> L-glutamate + diphosphate(3-) + 5-phospho-beta-D-ribosylaminium(1-) | cytosol | 2.4.2.14 | KAH2085017.1 | -
UF02374_C: 5-Phospho-D-ribosylamine:glycine ligase (ADP-forming) (6.3.4.13) | ATP(4-) + glycine zwitterion + 5-phospho-beta-D-ribosylaminium(1-) -> ADP(3-) + N(1)-(5-phospho-D-ribosyl)glycinamide(1-) + H+ + phosphate | cytosol | 6.3.4.13 | KAH2088021.1 | -
UF01126_C: 1-(5-phospho-D-ribosyl)-ATP:diphosphate phospho-D-ribosyl-transferase (2.4.2.17) | ATP(4-) + 5-O-phosphonato-alpha-D-ribofuranosyl diphosphate(5-) -> diphosphate(3-) + 1-(5-phospho-beta-D-ribosyl)-ATP(6-) | cytosol | 2.4.2.17 | KAH2081977.1 | -
UF01834_C: Phosphoribosyl-ATP pyrophosphohydrolase (3.6.1.31) | H2O + 1-(5-phospho-beta-D-ribosyl)-ATP(6-) -> H+ + diphosphate(3-) + 1-(5-phosphonato-beta-D-ribosyl)-5'-AMP(4-) | cytosol | 3.6.1.31 | KAH2078159.1 | -
UF01799_C: 1-(5-phospho-D-ribosyl)-AMP 1.6-hydrolase (3.5.4.19) | H2O + 1-(5-phosphonato-beta-D-ribosyl)-5'-AMP(4-) -> 1-(5-phospho-beta-D-ribosyl)-5-[(5-phospho-beta-D-ribosylamino)methylideneamino]imidazole-4-carboxamide(4-) | cytosol | 3.5.4.19 | KAH2078159.1 | -
UF02165_C: N-(5'-phospho-D-ribosylformimino)-5-amino-1- (5''-phospho-D-ribosyl)-4-imidazolecarboxamide ketol-isomerase (5.3.1.16) | 1-(5-phospho-beta-D-ribosyl)-5-[(5-phospho-beta-D-ribosylamino)methylideneamino]imidazole-4-carboxamide(4-) -> 5-[(5-phospho-1-deoxy-D-ribulos-1-ylimino)methylamino]-1-(5-phospho-beta-D-ribosyl)imidazole-4-carboxamide(4-) | cytosol | 5.3.1.16 | KAH2074543.1 | -
UF01113_C: (2.4.2.-|4.1.3.-) | L-glutamine zwitterion + 5-[(5-phospho-1-deoxy-D-ribulos-1-ylimino)methylamino]-1-(5-phospho-beta-D-ribosyl)imidazole-4-carboxamide(4-) -> 5-amino-1-(5-phospho-D-ribosyl)imidazole-4-carboxamide(2-) + D-erythro-1-(imidazol-4-yl)glycerol 3-phosphate(2-) + L-glutamate + H+ | cytosol | 2.4.2.-, 4.1.3.- | - | -
UF00856_C: 10-Formyltetrahydrofolate:5'-phosphoribosyl-5-amino-4-imidazolecarboxamide formyltransferase (2.1.2.3) | 10-formyltetrahydrofolate(2-) + 5-amino-1-(5-phospho-D-ribosyl)imidazole-4-carboxamide(2-) <-> 5-formamido-1-(5-phospho-D-ribosyl)imidazole-4-carboxamide(2-) + (6S)-5,6,7,8-tetrahydrofolate | cytosol | 2.1.2.3 | KAH2076540.1 | -
UF01794_C: IMP 1,2-hydrolase (decyclizing) (2.1.2.3|3.5.4.10) | 5-formamido-1-(5-phospho-D-ribosyl)imidazole-4-carboxamide(2-) <-> H2O + IMP(2-) | cytosol | 3.5.4.10 | KAH2076540.1 | -
UF01645_C: inosine 5'-monophosphate phosphohydrolase (3.1.3.5) | H2O + IMP(2-) -> inosine + phosphate | cytosol | 3.1.3.5, 3.1.3.99 | KAH2078022.1 | -
UF02379_C: IMP:L-aspartate ligase (GDP-forming) (6.3.4.4) | L-aspartate + GTP(4-) + IMP(2-) -> N(6)-(1,2-dicarboxylatoethyl)-AMP(4-) + GDP(3-) + 2 H+ + phosphate | cytosol | 6.3.4.4 | KAH2066779.1 | -
UF02138_C: 1-(5'-Phosphoribosyl)-5-amino-4-(N-succinocarboxamide)-imidazole AMP-lyase (4.3.2.2) | (S)-2-[5-Amino-1-(5-phospho-D-ribosyl)imidazole-4-carboxamido]succinate <-> 5-amino-1-(5-phospho-D-ribosyl)imidazole-4-carboxamide(2-) + fumarate(2-) | cytosol | 4.3.2.2 | KAH2085283.1 | -
UF02087_C: D-erythro-1-(Imidazol-4-yl)glycerol 3-phosphate hydro-lyase (4.2.1.19) | D-erythro-1-(imidazol-4-yl)glycerol 3-phosphate(2-) -> H2O + 3-(imidazol-4-yl)-2-oxopropyl phosphate(2-) | cytosol | 4.2.1.19 | KAH2063033.1 | -
UF01138_C: UMP:diphosphate phospho-D-ribosyltransferase (2.4.2.9) | 5-O-phosphonato-alpha-D-ribofuranosyl diphosphate(5-) + uracil -> diphosphate(3-) + UMP(2-) | cytosol | 2.4.2.9 | KAH2081812.1 | -
UF01135_C: GMP:diphosphate 5-phospho-D-ribosyltransferase (2.4.2.7|2.4.2.8|2.4.2.22) | guanine + 5-O-phosphonato-alpha-D-ribofuranosyl diphosphate(5-) -> GMP(2-) + diphosphate(3-) | cytosol | 2.4.2.7, 2.4.2.8, 2.4.2.22 | KAH2073574.1 | -
UF01459_C: ATP:GMP phosphotransferase (2.7.4.8) | ATP(4-) + GMP(2-) -> ADP(3-) + GDP(3-) | cytosol | 2.7.4.8 | KAH2086257.1 | -
UF02108_C: uracil hydro-lyase (adding D-ribose 5-phosphate pseudouridine-5'-phosphate-forming) (4.2.1.70) | aldehydo-D-ribose 5-phosphate(2-) + uracil -> H2O + pseudouridine 5'-phosphate(2-) | cytosol | 4.2.1.70, 5.4.99.-, 5.4.99.25, 5.4.99.44, 5.4.99.45 | KAH2078645.1 | -
UF01676_C: pseudouridine-5'-phosphate phosphohydrolase (3.1.3.96) | H2O + pseudouridine 5'-phosphate(2-) -> phosphate + pseudouridine | cytosol | 3.1.3.96 | KAH2083582.1 | -
UF02170_C: D-ribose-5-phosphate aldose-ketose-isomerase (5.3.1.6) | D-ribulose 5-phosphate <-> aldehydo-D-ribose 5-phosphate(2-) | cytosol | 5.3.1.6 | KAH2070781.1 | -
UF02227_C: D-Ribose 1.5-phosphomutase (5.4.2.2|5.4.2.7) | alpha-D-ribose 1-phosphate(2-) <-> aldehydo-D-ribose 5-phosphate(2-) | cytosol | 5.4.2.2, 5.4.2.7 | KAH2090685.1 | -
UF02249_C: glycine:tRNA(Gly) ligase (AMP-forming) (6.1.1.14) | ATP(4-) + glycine zwitterion + TRNA(Gly) -> AMP(2-) + Gly-tRNA(Gly) + diphosphate(3-) | cytosol | 6.1.1.14 | KAH2065704.1 | -
UF00992_c: succinyl-CoA:glycine C-succinyltransferase (decarboxylating) (2.3.1.37) | glycine zwitterion + succinyl-CoA -> 5-amino-4-oxopentanoate + CO2 + coenzyme A(4-) | cytosol | - | KAH2074535.1 | -
UF02092_C: 5-aminolevulinate hydro-lyase (adding 5-aminolevulinate and cyclizing porphobilinogen-forming) (4.2.1.24 | 2 5-amino-4-oxopentanoate + H+ -> 2 H2O + porphobilinogen(1-) | cytosol | 4.2.1.24 | KAH2061858.1 | -
UF01171_C: porphobilinogen:(4-[2-carboxyethyl]-3-[carboxymethyl]pyrrol-2-yl)methyltransferase (hydrolysing) (2.5.1.61) | H2O + 4 porphobilinogen(1-) -> hydroxymethylbilane + 4 ammonium | cytosol | 2.5.1.61 | KAH2079202.1 | -
UF02111_C: Hydroxymethylbilane hydro-lyase(cyclizing) (4.2.1.75) | hydroxymethylbilane -> H2O + uroporphyrinogen III(8-) | cytosol | 4.2.1.75 | KAH2089816.1 | -
UF00826_C: S-adenosyl-L-methionine:uroporphyrin-III C-methyltransferase (2.1.1.107) | 2 S-adenosyl-L-methionine zwitterion + uroporphyrinogen III(8-) -> 2 S-adenosyl-L-homocysteine zwitterion + dihydrosirohydrochlorin + 4 H+ | cytosol | 2.1.1.107 | KAH2091673.1 | -
UF00816_C: ethanolamine N-methyltransferase (2.1.1.-) | S-adenosyl-L-methionine zwitterion + N-methylethanolamine <-> S-adenosyl-L-homocysteine zwitterion + N,N-dimethylethanolamine + 2 H+ | cytosol | 2.1.1.- | - | -
UF01896_C: Uroporphyrinogen-III carboxy-lyase (4.1.1.37) | 4 H+ + uroporphyrinogen III(8-) -> 4 CO2 + coproporphyrinogen III(4-) | cytosol | 4.1.1.37 | KAH2088028.1 | -
UF00614_C: Coproporphyrinogen:oxygen oxidoreductase(decarboxylating) (1.3.3.3) | coproporphyrinogen III(4-) + 2 H+ + dioxygen -> 2 CO2 + 2 H2O + protoporphyrinogen(2-) | cytosol | 1.3.3.3 | KAH2073497.1 | -
UF00841_C: 5.10-Methylenetetrahydrofolate:dUMP C-methyltransferase (2.1.1.45) | dUMP(2-) + (6R)-5,10-methylenetetrahydrofolate(2-) -> dihydrofolate(2-) + dTMP(2-) | cytosol | 2.1.1.45 | KAH2075505.1 | -
UF01871_C: pyruvate carboxy-lyase (acetaldehyde-forming) (4.1.1.1) | H+ + pyruvate -> acetaldehyde + CO2 | cytosol | 4.1.1.1 | KAH2079992.1 or KAH2071464.1 or KAH2069486.1 | -
UF01872_C: pyruvate decarboxylase facilitated (4.1.1.1) | acetaldehyde + H+ + pyruvate -> (R)-acetoin + CO2 | cytosol | 4.1.1.1 | KAH2079992.1 or KAH2071464.1 or KAH2069486.1 | -
UF01936_C: 2-deoxy-D-ribose-5-phosphate acetaldehyde-lyase (D-glyceraldehyde-3-phosphate-forming) (4.1.2.4) | acetaldehyde + D-glyceraldehyde 3-phosphate(2-) <-> 2-deoxy-D-ribose 5-phosphate | cytosol | 4.1.2.4 | KAH2073247.1 or KAH2091675.1 | -
UF02387_C: Pyruvate:carbon-dioxide ligase (ADP-forming) (6.4.1.1) | ATP(4-) + hydrogencarbonate + pyruvate -> ADP(3-) + H+ + oxaloacetate(2-) + phosphate | cytosol | 6.4.1.1 | KAH2076538.1 | -
UF01906_C: ATP:oxaloacetate carboxy-lyase (transphosphorylating phosphoenolpyruvate-forming) (4.1.1.49) | ATP(4-) + oxaloacetate(2-) -> ADP(3-) + CO2 + phosphonatoenolpyruvate | cytosol | 4.1.1.49 | KAH2086518.1 | -
UF01949_C: oxaloacetate carboxy-lyase (pyruvate-forming) | H+ + oxaloacetate(2-) -> CO2 + pyruvate | cytosol | 4.1.3.17, 4.1.1.3, 1.1.1.38, 1.1.1.40, 4.1.1.112 | KAH2073584.1 | -
UF02263_C: L-Alanine:tRNA(Ala) ligase (AMP-forming) (6.1.1.7) | L-alanine zwitterion + ATP(4-) + TRNA(Ala) -> Ala-tRNA(Ala) + AMP(2-) + diphosphate(3-) | cytosol | 6.1.1.7 | KAH2066340.1 | -
UF01204_C: L-glutamine:D-fructose-6-phosphate isomerase (deaminating) (2.6.1.16) | beta-D-fructofuranose 6-phosphate(2-) + L-glutamine zwitterion -> alpha-D-glucosamine 6-phosphate + L-glutamate | cytosol | 2.6.1.16 | KAH2066463.1 | -
UF02253_C: L-Glutamine:tRNA(Gln) ligase (AMP-forming) (6.1.1.18) | ATP(4-) + L-glutamine zwitterion + TRNA(Gln) -> AMP(2-) + Gln-tRNA(Gln) + diphosphate(3-) | cytosol | 6.1.1.18 | KAH2090664.1 | -
UF02376_C: UTP:L-glutamine amido-ligase (ADP-forming) (6.3.4.2) | ATP(4-) + L-glutamine zwitterion + H2O + UTP(4-) -> ADP(3-) + CTP(4-) + L-glutamate + 2 H+ + phosphate | cytosol | 6.3.4.2 | KAH2072351.1 | -
UF01314_C: CTP:1.2-diacyl-sn-glycerol 3-phosphotransferase (2.7.1.174) | 1,2-diacyl-sn-glycerol + CTP(4-) -> CDP(3-) + H+ + phosphatidate | cytosol | 2.7.1.174 | KAH2078652.1 | -
UF01478_C: CTP:phosphatidate cytidyltransferase (2.7.7.41) | CTP(4-) + H+ + phosphatidate -> CDP-diacylglycerol(2-) + diphosphate(3-) | cytosol | 2.7.7.41 | KAH2064922.1 | -
UF01485_C: CDP-diacylglycerol:myo-inositol 3-phosphatidyltransferase (2.7.8.11) | CDP-diacylglycerol(2-) + myo-Inositol -> CMP(2-) + H+ + 1-phosphatidyl-1D-myo-inositol(1-) | cytosol | 2.7.8.11 | KAH2070538.1 | -
UF01295_C: ATP:1-phosphatidyl-1D-myo-inositol 3-phosphotransferase (2.7.1.137|2.7.1.154) | ATP(4-) + 1-phosphatidyl-1D-myo-inositol(1-) -> ADP(3-) + H+ + 1-phosphatidyl-1D-myo-inositol 3-phosphate(3-) | cytosol | 2.7.1.137, 2.7.1.154, 2.7.11.1 | KAH2064472.1 | -
UF01299_C: ATP:1-phosphatidyl-1D-myo-inositol-3-phosphate 5-phosphotransferase (2.7.1.150) | ATP(4-) + 1-phosphatidyl-1D-myo-inositol 3-phosphate(3-) -> ADP(3-) + H+ + 1-phosphatidyl-1D-myo-inositol 3,5-bisphosphate(5-) | cytosol | 2.7.1.150 | KAH2086543.1 | -
UF01611_C: phosphatidylinositol 3.5-bisphosphate 5-phosphatase (3.1.3.-) | H2O + 1-phosphatidyl-1D-myo-inositol 3,5-bisphosphate(5-) -> phosphate + 1-phosphatidyl-1D-myo-inositol 3-phosphate(3-) | cytosol | 3.1.3.- | - | -
UF01662_C: 1-Phosphatidyl-1D-myo-inositol 3-phosphate 3-phosphohydrolase (3.1.3.64|3.1.3.67) | H2O + 1-phosphatidyl-1D-myo-inositol 3-phosphate(3-) -> phosphate + 1-phosphatidyl-1D-myo-inositol(1-) | cytosol | 3.1.3.64, 3.1.3.67 | KAH2085280.1 | -
UF01376_C: ATP:1-Phosphatidyl-1D-myo-inositol 4-phosphotransferase (2.7.1.67) | ATP(4-) + 1-phosphatidyl-1D-myo-inositol(1-) -> ADP(3-) + H+ + 1-phosphatidyl-1D-myo-inositol 4-phosphate(3-) | cytosol | 2.7.1.67 | KAH2067606.1 | -
UF01377_C: ATP:1-phosphatidyl-1D-myo-inositol-4-phosphate 5-phosphotransferase (2.7.1.68) | ATP(4-) + 1-phosphatidyl-1D-myo-inositol 4-phosphate(3-) -> ADP(3-) + H+ + 1-phosphatidyl-1D-myo-inositol 4,5-bisphosphate(5-) | cytosol | 2.7.1.68 | KAH2091724.1 | -
UF01634_C: Phosphatidyl-myo-inositol-4.5-bisphosphate 4-phosphohydrolase (3.1.3.36) | H2O + 1-phosphatidyl-1D-myo-inositol 4,5-bisphosphate(5-) -> phosphate + 1-phosphatidyl-1D-myo-inositol 4-phosphate(3-) | cytosol | 3.1.3.36 | KAH2085574.1 | -
UF01612_C: phosphatidyl-myo-inositol-4-phosphate 4-phosphohydrolase (3.1.3.-) | H2O + 1-phosphatidyl-1D-myo-inositol 4-phosphate(3-) -> phosphate + 1-phosphatidyl-1D-myo-inositol(1-) | cytosol | 3.1.3.- | - | -
UF01705_C: 1-Phosphatidyl-D-myo-inositol inositolphosphohydrolase (3.1.4.3|3.1.4.11|4.6.1.13) | H2O + 1-phosphatidyl-1D-myo-inositol(1-) -> 1,2-diacyl-sn-glycerol + H+ + 1D-myo-inositol 1-phosphate | cytosol | 3.1.4.3, 3.1.4.11, 4.6.1.13 | KAH2079720.1 | -
UF00969_C: acyl-CoA:1.2-diacyl-sn-glycerol O-acyltransferase (2.3.1.20) | 1,2-diacyl-sn-glycerol + acyl-CoA + 2 H+ -> coenzyme A(4-) + triglyceride | cytosol | 2.3.1.20 | KAH2083254.1 | -
UF01528_C: triacylglycerol acylhydrolase (3.1.1.3) | H2O + triglyceride -> 1,2-diacyl-sn-glycerol + fatty acid | cytosol | 3.1.1.3 | KAH2081494.1 | -
UF01484_C: CDPethanolamine:1.2-diacylglycerol ethanolaminephosphotransferase (2.7.8.1) | 1,2-diacyl-sn-glycerol + CDP-ethanolamine(1-) -> CMP(2-) + H+ + phosphatidylethanolamine zwitterion | cytosol | 2.7.8.1 | KAH2088805.1 | -
UF01534_C: phosphatidylethanolamine 2-acylhydrolase (3.1.1.4) | H2O + phosphatidylethanolamine zwitterion -> 1-acyl-sn-glycero-3-phosphoethanolamine + fatty acid | cytosol | 3.1.1.4 | KAH2085281.1 | -
UF01703_C: Phosphatidylethanolamine ethanolaminephosphohydrolase (3.1.4.3) | H2O + phosphatidylethanolamine zwitterion -> 1,2-diacyl-sn-glycerol + O-phosphonatoethanaminium(1-) + H+ | cytosol | 3.1.4.3 | KAH2079720.1 | -
UF01487_C: (2.7.8.2) | 1,2-diacyl-sn-glycerol + CDP-choline(1-) -> CMP(2-) + 1,2-diacyl-sn-glycero-3-phosphocholine | cytosol | 2.7.8.2 | KAH2091669.1 | -
UF01535_C: phosphatidylcholine acylhydrolase (3.1.1.4|3.1.1.5) | 2 H2O + 1,2-diacyl-sn-glycero-3-phosphocholine -> 2 fatty acid + sn-glycero-3-phosphocholine + H+ | cytosol | 3.1.1.4, 3.1.1.5, 3.1.1.32 | KAH2085281.1 | -
UF01701_C: sn-Glycero-3-phosphocholine glycerophosphohydrolase (3.1.4.2|3.1.4.46) | sn-glycero-3-phosphocholine + H2O -> choline + sn-glycerol 3-phosphate(2-) + H+ | cytosol | 3.1.4.2, 3.1.4.46 | KAH2081158.1 | -
UF01536_C: phosphatidylcholine 2-acylhydrolase (3.1.1.4) | H2O + 1,2-diacyl-sn-glycero-3-phosphocholine -> 1-O-acyl-sn-glycero-3-phosphocholine(1+) + fatty acid | cytosol | 3.1.1.4 | KAH2085281.1 | -
UF00974_C: Acyl-CoA:1-acyl-sn-glycero-3-phosphocholine O-acyltransferase (2.3.1.23) | 1-O-acyl-sn-glycero-3-phosphocholine(1+) + acyl-CoA -> coenzyme A(4-) + H+ + 1,2-diacyl-sn-glycero-3-phosphocholine | cytosol | 2.3.1.23 | KAH2076930.1 | -
UF01707_C: phosphatidylcholine phosphatidohydrolase (3.1.4.4) | H2O + 1,2-diacyl-sn-glycero-3-phosphocholine -> choline + 2 H+ + phosphatidate | cytosol | 3.1.4.4 | KAH2091763.1 | -